SRR9274705.asm1 (Gibbons-Lab/2021_microbiome_course_data): TCA cycle
Organism: an organism or community that the file does not name
5 reactions and 7 genes.
The model file names no subsystems; reactions are grouped by the subsystem or pathway that their identifiers have in BiGG, VMH, KEGG or MetaCyc, so a group may be only a fragment of its pathway.

reaction | equation | compartment | EC | gene rule | PMID
FRD5 | Fumarate + Menaquinol 6 => Menaquinone 6 + Succinate | cytosol | 1.3.99.1 | - | -
2-oxoglutarate synthase (rev) | 2-Oxoglutarate + CoA + Oxidized ferredoxin => H+ + CO2 + Reduced ferredoxin + Succinyl-CoA | cytosol | 1.2.7.3 | k141_171_49 and k141_171_50 | -
Pyruvate carboxylase | ATP + Bicarbonate + Pyruvate => ADP + H+ + Oxaloacetate + Phosphate | cytosol | 6.4.1.1 | k141_48_15 or k141_53_25 or k141_53_26 | -
Pyruvate dehydrogenase (dihydrolipoamide dehydrogenase) reversible | Dihydrolipoamide + NAD+ => H+ + Lipoamide + NADH | cytosol | 1.8.1.4 | k141_51_31 or k141_53_48 | -
Oxoglutarate dehydrogenase (lipoamide) | 2-Oxoglutarate + H+ + Lipoamide <=> CO2 + S Succinyldihydrolipoamide | cytosol | 1.2.4.2 | - | -